One subsystem of output_orthofinder_from_UTI89 (PaulineGHG/aucomana), a genome-scale metabolic model of an organism or community that the file does not name: 3 reactions and 3 genes.

1. bifunctional AICAR formyltransferase/IMP cyclohydrolase
   IMP + H2O <-> 5-formamido-1-(5-phospho-D-ribosyl)-imidazole-4-carboxamide  (cytosol)
   Genes: ECIAI1_4221

2. phosphoribosylaminoimidazole-succinocarboxamide synthetase
   ATP + L-aspartate + 5-amino-1-(5-phospho-D-ribosyl)imidazole-4-carboxylate -> H+ + ADP + phosphate + 5'-phosphoribosyl-4-(N-succinocarboxamide)-5-aminoimidazole  (cytosol)
   Genes: ECIAI1_2527

3. adenylosuccinate lyase
   5'-phosphoribosyl-4-(N-succinocarboxamide)-5-aminoimidazole <-> 5-amino-1-(5-phospho-D-ribosyl)imidazole-4-carboxamide + fumarate  (cytosol)
   Genes: ECIAI1_1169

Subsystem: inosine-5'-phosphate biosynthesis III